AGORA2 Bacteroides dorei CL02T12C06: Pyrimidine synthesis
Organism: Bacteroides dorei CL02T12C06
21 reactions and 19 genes.

1. Carbamoyl-Phosphate Synthase (Glutamine-Hydrolysing) (CBPS), EC 6.3.5.5
   2 ATP + L-glutamine + H2O + Bicarbonate → 2 ADP + Carbamoyl phosphate + L-glutamate + 2 H+ + phosphate  (cytosol)
   Genes: 997876.3.2587_4.peg or 997876.3.2588_1.peg or 997876.3.4481_1.peg

2. aspartate carbamoyltransferase (ASPCT), EC 2.1.3.2
   L-aspartate + Carbamoyl phosphate → N-Carbamoyl-L-aspartate + H+ + phosphate  (cytosol)
   Genes: 997876.3.3524_5.peg

3. Dihydroorotase (DHORTS), EC 3.5.2.3
   (S)-dihydroorotate + H2O ⇌ N-Carbamoyl-L-aspartate + H+  (cytosol)
   Genes: 997876.3.1080_6.peg

4. CTP Synthase (Glutamine) (CTPS2), EC 6.3.4.2
   ATP + L-glutamine + H2O + UTP → ADP + CTP + L-glutamate + 2 H+ + phosphate  (cytosol)
   Genes: 997876.3.3539_19.peg

5. Orotidine-5-phosphate pyrophosphate phosphoribosyltransferase (OROTPT), EC 2.4.2.10
   Orotate + 5-Phospho-alpha-D-ribose 1-diphosphate → Orotidine 5-phosphate + Diphosphate  (cytosol)
   Genes: 997876.3.1919_13.peg

6. Orotidine-5-Phosphate Decarboxylase (OMPDC), EC 4.1.1.23
   H+ + Orotidine 5-phosphate → CO2 + UMP  (cytosol)
   Genes: 997876.3.2279_14.peg

7. Uridine Kinase (ATP:Uridine) (URIK1), EC 2.7.1.213, 2.7.1.48
   ATP + Uridine → ADP + H+ + UMP  (cytosol)
   Genes: HMPREF1064_RS20270 or (udk [WP_007837295.1] or HMPREF1064_RS18975)

8. cytidine kinase (dCTP:Cytidine) (URIK10), EC 2.7.1.48
   Cytidine + dCTP → CMP + dCDP + H+  (cytosol)
   Genes: HMPREF1064_RS20270

9. cytidine kinase (dUTP:Cytidine) (URIK11), EC 2.7.1.48
   Cytidine + dUTP → CMP + dUDP + H+  (cytosol)
   Genes: HMPREF1064_RS20270

10. cytidine kinase (dATP:Cytidine) (URIK12), EC 2.7.1.48
   Cytidine + dATP → CMP + dADP + H+  (cytosol)
   Genes: HMPREF1064_RS20270

11. cytidine kinase (dGTP:Cytidine) (URIK13), EC 2.7.1.48
   Cytidine + dGTP → CMP + dGDP + H+  (cytosol)
   Genes: HMPREF1064_RS20270

12. cytidine kinase (dTTP:Cytidine) (URIK14), EC 2.7.1.48
   Cytidine + dTTP → CMP + dTDP + H+  (cytosol)
   Genes: HMPREF1064_RS20270

13. uridine kinase (GTP:Uridine) (URIK2), EC 2.7.1.48
   GTP + Uridine → GDP + H+ + UMP  (cytosol)
   Genes: HMPREF1064_RS20270 or (HMPREF1064_RS18975 or udk [WP_007837295.1])

14. uridine kinase (ITP:Uridine) (URIK3), EC 2.7.1.48
   ITP(3-) + Uridine → H+ + IDP(3-) + UMP  (cytosol)
   Genes: HMPREF1064_RS20270 or (HMPREF1064_RS18975 or udk [WP_007837295.1])

15. uridine kinase (UTP:Uridine) (URIK4), EC 2.7.1.48
   Uridine + UTP → H+ + UDP + UMP  (cytosol)
   Genes: HMPREF1064_RS20270

16. uridine kinase (dCTP:Uridine) (URIK5), EC 2.7.1.48
   dCTP + Uridine → dCDP + H+ + UMP  (cytosol)
   Genes: HMPREF1064_RS20270

17. uridine kinase (dUTP:Uridine) (URIK6), EC 2.7.1.48
   dUTP + Uridine → dUDP + H+ + UMP  (cytosol)
   Genes: HMPREF1064_RS20270

18. uridine kinase (dATP:Uridine) (URIK7), EC 2.7.1.48
   dATP + Uridine → dADP + H+ + UMP  (cytosol)
   Genes: HMPREF1064_RS20270

19. uridine kinase (dGTP:Uridine) (URIK8), EC 2.7.1.48
   dGTP + Uridine → dGDP + H+ + UMP  (cytosol)
   Genes: HMPREF1064_RS20270

20. uridine kinase (dTTP:Uridine) (URIK9), EC 2.7.1.48
   dTTP + Uridine → dTDP + H+ + UMP  (cytosol)
   Genes: HMPREF1064_RS20270

21. yUMP synthetase (YUMPS), EC 4.2.1.70
   alpha-D-Ribose 5-phosphate + uracil ⇌ H2O + Pseudouridine 5-phosphate  (cytosol)
   Genes: (HMPREF1064_RS21175 and (truB [WP_005844015.1] or HMPREF1064_RS17220)) or ((GKD17_RS01855 [WP_007851155.1] or HMPREF1064_RS00510) and unknown gene and HMPREF1064_RS06085 and unknown genes and (HMPREF1064_RS05140 or WP_007848698.1))

Genes: 997876.3.3524_5.peg, 997876.3.2587_4.peg, 997876.3.2588_1.peg, 997876.3.4481_1.peg, 997876.3.3539_19.peg, 997876.3.1080_6.peg, 997876.3.2279_14.peg, 997876.3.1919_13.peg, HMPREF1064_RS20270, udk, HMPREF1064_RS18975, HMPREF1064_RS21175, truB, HMPREF1064_RS17220, GKD17_RS01855, HMPREF1064_RS00510, HMPREF1064_RS06085, HMPREF1064_RS05140, WP_007848698.1